De Novo Triacylglycerol Biosynthesis TG(18:0/22:6(4Z,7Z,10Z,13Z,16Z,19Z)/18:3(6Z,9Z,12Z)) (SMP0152538)

Organism: Bos taurus
Category: Metabolite Pathway / Metabolic
Propagated by homology from SMP0018852

Summary:
A triglyceride (TG, triacylglycerol, TAG, or triacylglyceride) is an ester derived from glycerol and three fatty acids. Triglycerides are the main constituents of body fat in humans and other animals, as well as vegetable fat. They are also present in the blood to enable the bidirectional transference of adipose fat and blood glucose from the liver, and are a major component of human skin oils. (Wikipedia) De novo biosynthesis of triglycerides is also known as the phosphatidic acid pathway, and it is mainly associated with the liver and adipose tissue. All membrane-localized enzymes are coloured dark green in the image. First, dihydroxyacetone phosphate (or glycerone phosphate) from glycolysis is used by the cytosolic enzyme glycerol-3-phosphate dehydrogenase [NAD(+)] to synthesize sn-glycerol 3-phosphate. Second, the mitochondrial outer membrane enzyme glycerol-3-phosphate acyltransferase esterifies an acyl-group to the sn-1 position of sn-glycerol 3-phosphate to form 1-acyl-sn-glycerol 3-phosphate (lysophosphatidic acid or LPA). The next three steps are localized to the endoplasmic reticulum membrane. The enzyme 1-acyl-sn-glycerol-3-phosphate acyltransferase converts LPA into phosphatidic acid (1,2-diacyl-sn-glycerol 3-phosphate) by esterifying an acyl-group to the sn-2 position of the glycerol backbone. Next, magnesium-dependent phosphatidate phosphatase catalyzes the conversion of phosphatidic acid into diacylglycerol. Last, the enzyme diacylglycerol O-acyltransferase synthesizes triacylglycerol from diacylglycerol and a fatty acyl-CoA.

Proteins:
Glycerol-3-phosphate dehydrogenase [NAD(+)], cytoplasmic (GPD1, Q5EA88)

Metabolites:
Coenzyme A; DG(18:0/22:6(4Z,7Z,10Z,13Z,16Z,19Z)/0:0); Dihydroxyacetone phosphate; Docosahexaenoyl-CoA; Glycerol 3-phosphate; Hydrogen Ion; LysoPA(18:0/0:0); NAD; NADH; PA(18:0/22:6(4Z,7Z,10Z,13Z,16Z,19Z)); Phosphate; Stearoyl-CoA; TG(18:0/22:6(4Z,7Z,10Z,13Z,16Z,19Z)/18:3(6Z,9Z,12Z)); Water; γ-Linolenoyl-CoA

Reactions among these elements:
1. Dihydroxyacetone phosphate + NADH => Glycerol 3-phosphate + NAD; catalysed by Glycerol-3-phosphate dehydrogenase [NAD(+)], cytoplasmic (GPD1)
2. Stearoyl-CoA + Glycerol 3-phosphate => Coenzyme A + LysoPA(18:0/0:0); catalysed by Glycerol-3-phosphate acyltransferase (GNPAT), glycerol-3-phosphate acyltransferase
3. LysoPA(18:0/0:0) + Docosahexaenoyl-CoA => Coenzyme A + PA(18:0/22:6(4Z,7Z,10Z,13Z,16Z,19Z)); catalysed by 1-Acyl-sn-glycerol-3-phosphate acyltransferase (AGPAT1)
4. PA(18:0/22:6(4Z,7Z,10Z,13Z,16Z,19Z)) + Water => DG(18:0/22:6(4Z,7Z,10Z,13Z,16Z,19Z)/0:0) + Phosphate; catalysed by Phosphatidate phosphatase
5. DG(18:0/22:6(4Z,7Z,10Z,13Z,16Z,19Z)/0:0) + γ-Linolenoyl-CoA => TG(18:0/22:6(4Z,7Z,10Z,13Z,16Z,19Z)/18:3(6Z,9Z,12Z)) + Coenzyme A; catalysed by Diacylglycerol O-acyltransferase

References:
PMID 16305752, PMID 16276094, PMID 11860120, PMID 19393038, PMID 11827942, PMID 12077321